One subsystem of KBase model GCF_001443605.1, a genome-scale metabolic model of Salinivirga cyanobacteriivorans: 9 reactions and 5 genes.
The model file names no subsystems; reactions are grouped by the subsystem or pathway that their identifiers have in BiGG, VMH, KEGG or MetaCyc, so a group may be only a fragment of its pathway.

1. ATP:pantothenate 4'-phosphotransferase, EC 2.7.1.33
   ATP + PAN ⇌ ADP + H+ + 4-phosphopantothenate  (cytosol)
   Genes: L21SP5_RS08200

2. (R)-4'-Phosphopantothenate:L-cysteine ligase, EC 6.3.2.5
   CTP + L-Cysteine + 4-phosphopantothenate → PPi + CMP + 2 H+ + (R)-4'-Phosphopantothenoyl-L-cysteine  (cytosol)
   Genes: L21SP5_RS15255

3. N-[(R)-4'-Phosphopantothenoyl]-L-cysteine carboxy-lyase, EC 4.1.1.36
   H+ + (R)-4'-Phosphopantothenoyl-L-cysteine → CO2 + Phosphopantetheine  (cytosol)
   Genes: L21SP5_RS15255

4. ATP:pantetheine-4'-phosphate adenylyltransferase, EC 2.7.7.3
   ATP + Phosphopantetheine ⇌ PPi + Dephospho-CoA  (cytosol)
   Genes: L21SP5_RS12400

5. ATP:dephospho-CoA 3'-phosphotransferase, EC 2.7.1.24
   ATP + Dephospho-CoA → ADP + CoA + H+  (cytosol)
   Genes: L21SP5_RS19025

6. (R)-4'-Phosphopantothenate:L-cysteine ligase, EC 6.3.2.5, 6.3.2.51
   ATP + L-Cysteine + 4-phosphopantothenate → PPi + AMP + 2 H+ + (R)-4'-Phosphopantothenoyl-L-cysteine  (cytosol)
   Genes: L21SP5_RS15255

7. 5,10-Methylenetetrahydrofolate:3-methyl-2-oxobutanoate hydroxymethyltransferase, EC 2.1.2.11
   H2O + 3-Methyl-2-oxobutanoate + 5-10-Methylenetetrahydrofolate ⇌ Tetrahydrofolate + 2-Dehydropantoate  (cytosol)
   Genes: L21SP5_RS03620

8. (R)-Pantoate:NADP+ 2-oxidoreductase, EC 1.1.1.169
   NADPH + H+ + 2-Dehydropantoate → NADP + Pantoate  (cytosol)

9. CoA:apo-[acyl-carrier-protein] pantetheinephosphotransferase, EC 2.7.8.-, 2.7.8.7
   CoA + apo-ACP → Adenosine 3-5-bisphosphate + ACP  (cytosol)

Subsystem: Pantothenate and CoA biosynthesis